One subsystem of AGORA2 Helicobacter pylori Hp P 25, a genome-scale metabolic model of Helicobacter pylori Hp P 25, version 2.01: 10 reactions and 12 genes.
Reactions are grouped by the subsystem they have in other AGORA2 strains.

- 2 ATP + L-glutamine + Water + Bicarbonate => 2 ADP + Carbamoyl phosphate + L-glutamate + 2 proton + hydrogenphosphate in the cytoplasm. Carbamoyl-Phosphate Synthase (Glutamine-Hydrolysing) (EC 6.3.5.5), encoded by 992084.3.1289_1.peg or 992084.3.1290_1.peg or 992084.3.1642_4.peg.
- L-aspartate + Carbamoyl phosphate => N-Carbamoyl-L-aspartate + proton + hydrogenphosphate in the cytoplasm. aspartate carbamoyltransferase (EC 2.1.3.2), encoded by 992084.3.665_5.peg.
- (S)-dihydroorotate + Water <=> N-Carbamoyl-L-aspartate + proton in the cytoplasm. Dihydroorotase (EC 3.5.2.3), encoded by 992084.3.900_6.peg.
- ATP + L-glutamine + Water + UTP => ADP + CTP + L-glutamate + 2 proton + hydrogenphosphate in the cytoplasm. CTP Synthase (Glutamine) (EC 6.3.4.2), encoded by 992084.3.640_19.peg.
- (S)-dihydroorotate + Ubiquinone-8 => Orotate + Ubiquinol-8 in the cytoplasm. dihydoorotic acid dehydrogenase (quinone8) (EC 1.3.5.2), encoded by 992084.3.746_7.peg.
- Orotate + 5-Phospho-alpha-D-ribose 1-diphosphate => Orotidine 5-phosphate + Diphosphate in the cytoplasm. Orotidine-5-phosphate pyrophosphate phosphoribosyltransferase (EC 2.4.2.10), encoded by 992084.3.1671_13.peg.
- proton + Orotidine 5-phosphate => Carbon dioxide + UMP in the cytoplasm. Orotidine-5-Phosphate Decarboxylase (EC 4.1.1.23), encoded by 992084.3.236_14.peg.
- (S)-dihydroorotate + Menaquinone 8 => Menaquinol 8 + Orotate in the cytoplasm. dihydroorotic acid (menaquinone-8) (EC 1.3.5.2), encoded by 992084.3.746_7.peg.
- GTP + Thymidine => dTMP + GDP + proton in the cytoplasm. thymidine kinase GTPThymidine (EC 2.7.1.21), no gene assigned.
- alpha-D-Ribose 5-phosphate + uracil <=> Water + Pseudouridine 5-phosphate in the cytoplasm. yUMP synthetase (EC 4.2.1.70), encoded by (AYS10_RS06510 and unknown genes and AYS10_RS00285 and unknown gene and AYS10_RS04785 and unknown gene).

Genes: 992084.3.665_5.peg, 992084.3.1289_1.peg, 992084.3.1290_1.peg, 992084.3.1642_4.peg, 992084.3.640_19.peg, 992084.3.746_7.peg, 992084.3.900_6.peg, 992084.3.236_14.peg, 992084.3.1671_13.peg, AYS10_RS06510, AYS10_RS00285, AYS10_RS04785

Subsystem: Pyrimidine synthesis